Pathway: Valine, leucine and isoleucine degradation - Corynebacterium pseudotuberculosis 267
KEGG pathway cor00280
Organism: Corynebacterium pseudotuberculosis 267 (Prokaryotes > Bacteria > Actinomycetota > Corynebacterium)
Derived from the reference map by orthology, which does not show that the pathway is active here.
Class: Metabolism > Amino acid metabolism

Propanoyl-CoA metabolism, propanoyl-CoA => succinyl-CoA (module M00741, complete in this genome)
1. Propanoyl-CoA => (S)-Methylmalonyl-CoA. ATP + Propanoyl-CoA + HCO3- <=> ADP + Orthophosphate + (S)-Methylmalonyl-CoA (R01859, EC 6.4.1.3). Catalysed by acetyl-CoA/propionyl-CoA/long-chain acyl-CoA carboxylase, biotin carboxylase, biotin carboxyl carrier protein: accBC (Cp267_0497); propionyl-CoA/long-chain acyl-CoA carboxylase carboxyl transferase subunit: pccB1 (Cp267_0507), pccB2 (Cp267_0508); acyl-CoA carboxylase epsilon subunit: Cp267_0506.
2. (S)-Methylmalonyl-CoA <=> (R)-Methylmalonyl-CoA. (R)-Methylmalonyl-CoA <=> (S)-Methylmalonyl-CoA (R02765, EC 5.1.99.1). Catalysed by methylmalonyl-CoA/ethylmalonyl-CoA epimerase: Cp267_0889.
3. (R)-Methylmalonyl-CoA <=> Succinyl-CoA (R00833, EC 5.4.99.2). Catalysed by methylmalonyl-CoA mutase: sbm (Cp267_1116), mutA (Cp267_1117).

Further reactions
  L-Leucine <=> 4-Methyl-2-oxopentanoate. L-Leucine + 2-Oxoglutarate <=> 4-Methyl-2-oxopentanoate + L-Glutamate (R01090, EC 2.6.1.42). Catalysed by branched-chain amino acid aminotransferase: ilvE (Cp267_1492).
  Enzyme N6-(dihydrolipoyl)lysine => Enzyme N6-(lipoyl)lysine. Enzyme N6-(dihydrolipoyl)lysine + NAD+ <=> Enzyme N6-(lipoyl)lysine + NADH + H+ (R07618, EC 1.8.1.4). Catalysed by dihydrolipoyl dehydrogenase: lpd (Cp267_0254).
  (S)-3-Hydroxyisobutyrate <=> (S)-Methylmalonate semialdehyde. (S)-3-Hydroxyisobutyrate + NAD+ <=> (S)-Methylmalonate semialdehyde + NADH + H+ (R05066, EC 1.1.1.31). Catalysed by 3-hydroxyisobutyrate dehydrogenase: mmsB (Cp267_0157), mmsB (Cp267_0294).
  L-Valine <=> 3-Methyl-2-oxobutanoic acid. L-Valine + 2-Oxoglutarate <=> 3-Methyl-2-oxobutanoic acid + L-Glutamate (R01214, EC 2.6.1.42). Catalysed by branched-chain amino acid aminotransferase: ilvE.
  L-Isoleucine <=> (S)-3-Methyl-2-oxopentanoic acid. L-Isoleucine + 2-Oxoglutarate <=> (S)-3-Methyl-2-oxopentanoic acid + L-Glutamate (R02199, EC 2.6.1.42). Catalysed by branched-chain amino acid aminotransferase: ilvE.

Modules complete in this genome
  Propanoyl-CoA metabolism, propanoyl-CoA => succinyl-CoA (M00741)
